Prevotella melaninogenica ATCC 25845 (cgj-tang/MAMBO_MCMC_run): NAD Metabolism
Organism: Prevotella melaninogenica ATCC 25845
6 reactions and 8 genes.
The model file names no subsystems; reactions are grouped by the subsystem or pathway that their identifiers have in BiGG, VMH, KEGG or MetaCyc, so a group may be only a fragment of its pathway.

reaction | equation | compartment | EC | gene rule | PMID
ASPO7: L-aspartate oxidase | L-aspartate(1-) + FMN -> Reduced FMN + H+ + Iminoaspartate | cytosol | 1.4.3.16 | 553174.3.peg.1444 [g76] | -
NADS2: NAD synthase (glutamine-hydrolysing) | ATP + Deamino-NAD+ + L-glutamine + H2O -> AMP + L-glutamate(1-) + H+ + NAD+ + Diphosphate | cytosol | 6.3.5.1 | g.2241.peg.257 [g211] | -
NMNPH: NMN phosphatase | ADP + H+ + NMN -> ATP + N-Ribosylnicotinamide | cytosol | 3.1.3.2 | g.2241.peg.1606 [g307] | -
PNP: purine-nucleoside phosphorylase | phosphate + N-Ribosylnicotinamide <-> H+ + Nicotinamide + alpha-D-Ribose 1-phosphate | cytosol | 3.4.2.1 | g.2241.peg.76 [g155] or g.2241.peg.2093 [g154] | -
NP1_r: nucleotide phosphatase | H+ + Nicotinate + alpha-D-Ribose 1-phosphate <-> Nicotinate D-ribonucleoside + phosphate | cytosol | 2.4.2.1 | g.2241.peg.2093 [g154] or g.2241.peg.76 [g155] | -
NT5C: Nicotinate D-ribonucleotide phosphohydrolase | H2O + Nicotinate D-ribonucleotide -> Nicotinate D-ribonucleoside + phosphate | cytosol | 3.1.3.5 | g.2241.peg.1197 [g310] or g.2241.peg.1109 [g311] or g.2241.peg.1528 [g2] | -